One subsystem of Lactobacillus plantarum strain NCU116 (Tjmoutinho/Lactobacillus), a genome-scale metabolic model of Lactiplantibacillus plantarum: 15 reactions and 15 genes.
The model file names no subsystems; reactions are grouped by the subsystem or pathway that their identifiers have in BiGG, VMH, KEGG or MetaCyc, so a group may be only a fragment of its pathway.

1. 5-Amino-2-oxopentanoate:2-oxoglutarate aminotransferase, EC 2.6.1.9
   2-Oxoglutarate + L-histidinol-phosphate <=> L-Glutamate + imidazole acetol-phosphate  (cytosol)
   Genes: 1590_._269_._peg_._2073

2. N-Formimino-L-glutamate formiminohydrolase, EC 3.5.3.8
   L-Glutamate + Formamide => H2O + N-Formimino-L-glutamate  (cytosol)
   Genes: 1590_._269_._peg_._1945

3. 5-Formiminotetrahydrofolate:L-glutamate N-formiminotransferase, EC 2.1.2.5
   L-Glutamate + 5-Formiminotetrahydrofolate <=> Tetrahydrofolate + N-Formimino-L-glutamate  (cytosol)
   Genes: 1590_._269_._peg_._2926

4. 1-(5-phospho-D-ribosyl)-ATP:diphosphate phospho-alpha-D-ribosyl-transferase, EC 2.4.2.17
   ATP + PRPP => PPi + H+ + Phosphoribosyl-ATP  (cytosol)
   Genes: 1590_._269_._peg_._2064

5. Phosphoribosyl-ATP pyrophosphohydrolase, EC 3.6.1.31
   H2O + Phosphoribosyl-ATP => PPi + 2 H+ + Phosphoribosyl-AMP  (cytosol)
   Genes: 1590_._269_._peg_._2071 and 1590_._269_._peg_._2072

6. 1-(5-phospho-D-ribosyl)-AMP 1,6-hydrolase, EC 3.5.4.19
   H2O + Phosphoribosyl-AMP <=> phosphoribosylformiminoaicar-phosphate  (cytosol)
   Genes: 1590_._269_._peg_._2071 and 1590_._269_._peg_._2072

7. N-(5'-Phospho-D-ribosylformimino)-5-amino-1- (5''-phospho-D-ribosyl)-4-imidazolecarboxamide ketol-isomerase, EC 5.3.1.16
   H+ + phosphoribosylformiminoaicar-phosphate <=> phosphoribulosylformimino-AICAR-phosphate  (cytosol)
   Genes: 1590_._269_._peg_._2069

8. Imidazole-glycerol-3-phosphate synthase, EC 2.4.2.-, 4.1.3.-, 4.3.2.10
   L-Glutamine + phosphoribulosylformimino-AICAR-phosphate => L-Glutamate + 2 H+ + D-erythro-imidazol-glycerol-phosphate + AICAR  (cytosol)
   Genes: 1590_._269_._peg_._2070

9. D-erythro-1-(Imidazol-4-yl)glycerol 3-phosphate hydro-lyase, EC 4.2.1.19
   D-erythro-imidazol-glycerol-phosphate => H2O + imidazole acetol-phosphate  (cytosol)
   Genes: 1590_._269_._peg_._2067 or 1590_._269_._peg_._896

10. L-Histidinol-phosphate phosphohydrolase, EC 3.1.3.15
   H2O + L-histidinol-phosphate => Phosphate + L-Histidinol  (cytosol)
   Genes: 1590_._269_._peg_._2063

11. L-Histidinol:NAD+ oxidoreductase, EC 1.1.1.23
   NAD + L-Histidinol <=> NADH + H+ + L-Histidinal  (cytosol)
   Genes: 1590_._269_._peg_._2066 or 1590_._269_._peg_._2066

12. L-Histidinal:NAD+ oxidoreductase, EC 1.1.1.23
   H2O + NAD + L-Histidinal => NADH + 2 H+ + L-Histidine  (cytosol)
   Genes: 1590_._269_._peg_._2066 or 1590_._269_._peg_._2066

13. beta-Alanyl-N(pai)-methyl-L-histidine hydrolase, EC 3.4.13.20, 3.4.13.5
   H2O + Anserine <=> beta-Alanine + 1-Methylhistidine  (cytosol)
   Genes: 1590_._269_._peg_._2311

14. N-Formyl-L-aspartate amidohydrolase, EC 3.5.1.15, 3.5.1.8
   H2O + N-Formyl-L-aspartate <=> L-Aspartate + Formate  (cytosol)
   Genes: 1590_._269_._peg_._2028

15. Imidazole acetaldehyde:NAD+ oxidoreductase, EC 1.2.1.3
   H2O + NAD + Imidazole acetaldehyde => NADH + 2 H+ + 4-Imidazoleacetate  (cytosol)
   Genes: 1590_._269_._peg_._1072

Genes: 1590_._269_._peg_._2073, 1590_._269_._peg_._2064, 1590_._269_._peg_._2063, 1590_._269_._peg_._2066, 1590_._269_._peg_._2071, 1590_._269_._peg_._2072, 1590_._269_._peg_._2311, 1590_._269_._peg_._2069, 1590_._269_._peg_._2028, 1590_._269_._peg_._2070, 1590_._269_._peg_._1072, 1590_._269_._peg_._1945, 1590_._269_._peg_._2067, 1590_._269_._peg_._896, 1590_._269_._peg_._2926

Subsystem: Histidine metabolism